Glycerophospholipid metabolism in Clostridium novyi (strain NT)
Subsystem of Path2Models BMID000000141252, a genome-scale metabolic model of Clostridium novyi (strain NT). It holds 27 reactions and 27 genes.
The model assigns no subsystems; reactions are grouped by the KEGG pathway of their KEGG reaction, so a group may be only a fragment of its pathway. Arrows are two-way because the pipeline did not curate directions.

1. CDP-diacylglycerol:L-serine 3-phosphatidyltransferase, EC 2.7.8.8
   H(+) + CMP + 3-sn-phosphatidyl-L-serine ⇌ a CDP-diacylglycerol + L-serine  (intracellular)
   Genes: pssA [NT01CX_1384] or MetaCyc_GH98_516_MONOMER
   KEGG R01800

2. CTP:phosphatidate cytidyltransferase, EC 2.7.7.41
   H(+) + diphosphate(3-) + a CDP-diacylglycerol ⇌ H(+) + a 1,2-diacylglycerol-3-phosphate + CTP(3-)  (intracellular)
   Genes: NT01CX_RS06270 [NT01CX_2144] or MetaCyc_GH98_1276_MONOMER
   KEGG R01799

3. acyl-CoA:1-acyl-sn-glycerol-3-phosphate 2-O-acyltransferase, EC 2.3.1.51
   a 1,2-diacylglycerol-3-phosphate + CoA ⇌ 1-acyl-sn-glycerol 3-phosphate + acyl-CoA  (intracellular)
   Genes: NT01CX_RS08385 [NT01CX_0141] or NT01CX_RS02610 [NT01CX_1393] or MetaCyc_GH98_525_MONOMER or MetaCyc_GH98_1709_MONOMER
   KEGG R02241

4. acyl-CoA:sn-glycerol-3-phosphate 1-O-acyltransferase, EC 2.3.1.15
   CoA + 1-acyl-sn-glycerol 3-phosphate ⇌ acyl-CoA + sn-glycerol 3-phosphate(2-)  (intracellular)
   Genes: plsX [NT01CX_2221] or MetaCyc_GH98_1353_MONOMER
   KEGG R00851

5. Phosphatidylglycerol cholinephosphohydrolase, EC 3.1.4.3
   H2O + sn-glycerol 3-phosphate(2-) ⇌ H(+) + 1,2-diacyl-sn-glycerol + sn-glycerol 3-phosphate(2-)  (intracellular)
   Genes: NT01CX_RS00565 [NT01CX_0979] or NT01CX_RS03810 [NT01CX_1638]
   KEGG R02027

6. ATP:1,2-diacylglycerol 3-phosphotransferase, EC 2.7.1.107
   H(+) + a 1,2-diacylglycerol-3-phosphate + ADP ⇌ ATP + 1,2-diacyl-sn-glycerol  (intracellular)
   Genes: NT01CX_RS07920 [NT01CX_0045] or MetaCyc_GH98_1613_MONOMER
   KEGG R02240

7. Phosphatidylcholine cholinephosphohydrolase, EC 3.1.4.3
   H(+) + choline phosphate + 1,2-diacyl-sn-glycerol ⇌ a 1,2-diacyl-sn-glycero-3-phosphocholine + H2O  (intracellular)
   Genes: NT01CX_RS00565 [NT01CX_0979] or NT01CX_RS03810 [NT01CX_1638] or MetaCyc_GH98_770_MONOMER or MetaCyc_GH98_112_MONOMER
   KEGG R01312

8. Phosphatidylcholine phosphatidohydrolase, EC 3.1.4.4
   H(+) + a 1,2-diacylglycerol-3-phosphate + choline ⇌ a 1,2-diacyl-sn-glycero-3-phosphocholine + H2O  (intracellular)
   KEGG R01310

9. Phosphatidylcholine 1-acylhydrolase, EC 3.1.1.32
   H(+) + 2-acylglycerophosphocholine + fatty acid anion ⇌ H(+) + a 1,2-diacyl-sn-glycero-3-phosphocholine + H2O  (intracellular)
   KEGG R01314, R01316

10. Phosphatidylcholine 2-acylhydrolase, EC 3.1.1.4
   H(+) + fatty acid anion + 1-acylglycerophosphocholine ⇌ H(+) + a 1,2-diacyl-sn-glycero-3-phosphocholine + H2O  (intracellular)
   KEGG R01313, R01315

11. CDP-choline:1,2-diacyl-sn-glycerol cholinephosphotransferase, EC 2.7.8.2
   H(+) + a 1,2-diacyl-sn-glycero-3-phosphocholine + CMP ⇌ CDP-choline(1-) + 1,2-diacyl-sn-glycerol  (intracellular)
   KEGG R01321

12. Phosphatidylethanolamine ethanolaminephosphohydrolase, EC 3.1.4.3
   H2O + sn-glycero-3-phosphoethanolamine zwitterion ⇌ phosphoethanolamine + 1,2-diacyl-sn-glycerol  (intracellular)
   Genes: NT01CX_RS00565 [NT01CX_0979] or NT01CX_RS03810 [NT01CX_1638]
   KEGG R02052

13. 1,2-diacyl-sn-glycerol 3-phosphate phosphohydrolase, EC 3.1.3.4, 3.1.3.81
   1,2-diacyl-sn-glycerol + phosphate ⇌ a 1,2-diacylglycerol-3-phosphate + H2O  (intracellular)
   Genes: NT01CX_RS07920 [NT01CX_0045]
   KEGG R02239

14. CTP:1,2-diacyl-sn-glycerol 3-phosphotransferase, EC 2.7.1.174
   H(+) + a 1,2-diacylglycerol-3-phosphate + CDP ⇌ 1,2-diacyl-sn-glycerol + CTP(3-)  (intracellular)
   Genes: NT01CX_RS07920 [NT01CX_0045]
   KEGG R09944

15. CTP:choline-phosphate cytidylyltransferase, EC 2.7.7.15
   H(+) + choline phosphate + CTP(3-) ⇌ H(+) + diphosphate(3-) + CDP-choline(1-)  (intracellular)
   KEGG R01890

16. sn-Glycero-3-phosphoethanolamine glycerophosphohydrolase, EC 3.1.4.2, 3.1.4.46
   H2O + sn-glycero-3-phosphoethanolamine zwitterion ⇌ H(+) + ethanolamine + sn-glycerol 3-phosphate(2-)  (intracellular)
   Genes: NT01CX_RS08655 [NT01CX_0196] or NT01CX_RS11750 [NT01CX_0833]
   KEGG R01470

17. L-1-phosphatidylethanolamine:L-serine phosphatidyltransferase, EC 2.7.8.29
   ethanolamine + 3-sn-phosphatidyl-L-serine ⇌ sn-glycero-3-phosphoethanolamine zwitterion + L-serine  (intracellular)
   Genes: NT01CX_RS11740 [NT01CX_0831]
   KEGG R07376

18. Phsophatidyl-L-serine carboxy-lyase, EC 4.1.1.65
   H(+) + 3-sn-phosphatidyl-L-serine ⇌ CO(2) + sn-glycero-3-phosphoethanolamine zwitterion  (intracellular)
   Genes: NT01CX_RS11740 [NT01CX_0831] or MetaCyc_GH98_2392_MONOMER
   KEGG R02055

19. sn-Glycerol-3-phosphate:(acceptor) 2-oxidoreductase, EC 1.1.5.3, 1.1.99.5
   H(+) + sn-glycerol 3-phosphate(2-) + FAD ⇌ H(+) + FADH2 + glycerone phosphate  (intracellular)
   Genes: NT01CX_RS10680 [NT01CX_0612]
   KEGG R00848

20. sn-Glycerol-3-phosphate:NADP+ 2-oxidoreductase, EC 1.1.1.261, 1.1.1.94
   H(+) + NADPH + glycerone phosphate ⇌ NADP(+) + sn-glycerol 3-phosphate(2-)  (intracellular)
   Genes: MetaCyc_GH98_2176_MONOMER
   KEGG R00844

21. sn-Glycero-3-phosphocholine glycerophosphohydrolase, EC 3.1.4.2, 3.1.4.46
   H2O + L-alpha-glycerophosphocholine ⇌ H(+) + sn-glycerol 3-phosphate(2-) + choline  (intracellular)
   Genes: NT01CX_RS08655 [NT01CX_0196] or NT01CX_RS11750 [NT01CX_0833]
   KEGG R01030

22. ATP:choline phosphotransferase, EC 2.7.1.32
   H(+) + choline phosphate + ADP ⇌ ATP + choline  (intracellular)
   Genes: MetaCyc_GH98_1026_MONOMER
   KEGG R01021

23. CDP-diacylglycerol:sn-glycerol-3-phosphate 3-phosphatidyltransferase, EC 2.7.8.5
   H(+) + CMP + 3-(3-sn-phosphatidyl)-sn-glycerol 1-phosphate ⇌ a CDP-diacylglycerol + sn-glycerol 3-phosphate(2-)  (intracellular)
   Genes: pgsA [NT01CX_2124] or MetaCyc_GH98_1256_MONOMER
   KEGG R01801

24. CDP-diacylglycerol:phosphatidylglycerol 3-phosphatidyltransferase, EC 2.7.8.-, 2.7.8.5
   H(+) + CMP + a cardiolipin ⇌ a CDP-diacylglycerol + sn-glycerol 3-phosphate(2-)  (intracellular)
   Genes: cls [NT01CX_1068] or MetaCyc_GH98_200_MONOMER
   KEGG R02030

25. R07390, EC 2.7.8.-
   alditol + a cardiolipin ⇌ 2 sn-glycerol 3-phosphate(2-)  (intracellular)
   Genes: cls [NT01CX_1068] or MetaCyc_GH98_200_MONOMER
   KEGG R07390

26. Phosphatidylglycerophosphate phosphohydrolase, EC 3.1.3.27
   H2O + 3-(3-sn-phosphatidyl)-sn-glycerol 1-phosphate ⇌ sn-glycerol 3-phosphate(2-) + phosphate  (intracellular)
   KEGG R02029

27. sn-Glycerol-3-phosphate:NAD+ 2-oxidoreductase, EC 1.1.1.261, 1.1.1.8, 1.1.1.94
   H(+) + NADH(2-) + glycerone phosphate ⇌ sn-glycerol 3-phosphate(2-) + NAD(+)  (intracellular)
   KEGG R00842